Pathway: Galactose metabolism - Legionella pneumophila subsp. pneumophila Philadelphia 1 (serogroup 1)
KEGG pathway lpn00052
Organism: Legionella pneumophila subsp. pneumophila Philadelphia 1 (serogroup 1) (Prokaryotes > Bacteria > other Gammaproteobacteria > Legionella)
Derived from the reference map by orthology, which does not show that the pathway is active here.
Class: Metabolism > Carbohydrate metabolism

Reactions
* D-Tagatose 6-phosphate <=> D-Tagatose 1,6-bisphosphate. D-Tagatose 6-phosphate + ATP <=> D-Tagatose 1,6-bisphosphate + ADP (R03236, EC 2.7.1.11). Catalysed by ATP-dependent phosphofructokinase / diphosphate-dependent phosphofructokinase: lpg1913.
* alpha-D-Glucose <=> alpha-D-Glucose 6-phosphate. ATP + alpha-D-Glucose <=> ADP + alpha-D-Glucose 6-phosphate (R01786, EC 2.7.1.2). Catalysed by glucokinase: glk (lpg0419).
